guanosine nucleotides degradation III in an organism or community that the file does not name
Subsystem of output_orthofinder_from_IAI1 (PaulineGHG/aucomana), a genome-scale metabolic model of an organism or community that the file does not name. It holds 4 reactions and 6 genes.

1. bifunctional UDP-sugar hydrolase and 5'-nucleotidase (RXN-7609)
   GMP + H2O → guanosine + phosphate  (cytosol)
   Genes: (UTI89_C0669) or (UTI89_C0508)

2. purine-nucleoside phosphorylase (RXN0-5199)
   guanosine + phosphate ⇌ guanine + α-D-ribose-1-phosphate  (cytosol)
   Genes: UTI89_C5155

3. guanine deaminase (GUANINE-DEAMINASE-RXN)
   H+ + H2O + guanine → ammonium + xanthine  (cytosol)
   Genes: UTI89_C3268

4. xanthine dehydrogenase (RXN0-901)
   xanthine + H2O + NAD+ ⇌ urate + NADH + H+  (cytosol)
   Genes: (UTI89_C3251) or (UTI89_C3252)

Genes: UTI89_C3268, UTI89_C0669, UTI89_C0508, UTI89_C5155, UTI89_C3251, UTI89_C3252